One subsystem of 1196181.4 (emmamglass/PATHGENN), a genome-scale metabolic model of Listeria monocytogenes serotype 1/2a str. 04-5457: 3 reactions and 5 genes.
The model file names no subsystems; reactions are grouped by the subsystem or pathway that their identifiers have in BiGG, VMH, KEGG or MetaCyc, so a group may be only a fragment of its pathway.
Gene identifiers with a prefix, such as reh:H16_B1699, appear to be sequence matches in KEGG and can belong to other species.

- 1-Alcohol + NAD ⇌ RCHO + NADH + H+ in the cytosol. primary_alcohol:NAD+ oxidoreductase (EC 1.1.1.1, 1.1.1.71), encoded by reh:H16_B1699 or lmo:lmo1634 or btw:BF38_4662.
- 2 Acetyl-CoA ⇌ Acetoacetyl-CoA + CoA in the cytosol. Acetyl-Coa C-Acyltransferase, Putative / 3-Ketoacyl-Coa Thiolase, Putative (EC 2.3.1.9), encoded by lmn:LM5578_1555.
- Crotonyl-CoA + H2O ⇌ (S)-3-Hydroxybutyryl-CoA in the cytosol. Probable Enoyl-Coa Hydratase/Isomerase (EC 4.2.1.-, 4.2.1.17, 4.2.1.55), encoded by dex:HWD60_13890.

Subsystem: Fatty Acid Degradation